One subsystem of AGORA2 Staphylococcus aureus subsp aureus NN50, a genome-scale metabolic model of Staphylococcus aureus subsp aureus NN50, version 2.01: 9 reactions and 14 genes.

1. Acetyl Coenzyme A C-Acetyltransferase, EC 2.3.1.9
   2 Acetyl-CoA ⇌ Acetoacetyl-CoA + Coenzyme A  (cytosol)
   Genes: (NN50_RS07610 or NN50_RS05095 or NN50_RS05765) or (NN50_RS07610 or NN50_RS05095)
   Rhea 21039; KEGG R00238; MetaNetX MNXR95194

2. anthranilate synthase, EC 4.1.3.27
   chorismate + L-glutamine → anthranilate + L-glutamate + proton + Pyruvate  (cytosol)
   Genes: 1112349.3.1869_2.peg or 1112349.3.1870_1.peg
   MetaNetX MNXR32743

3. anthranilate phosphoribosyltransferase, EC 2.4.2.18
   anthranilate + 5-Phospho-alpha-D-ribose 1-diphosphate → Diphosphate + N-(5-Phospho-D-ribosyl)anthranilate  (cytosol)
   Genes: 1112349.3.1868_5.peg
   MetaNetX MNXR68365

4. phosphoribosylanthranilate isomerase, EC 5.3.1.24
   N-(5-Phospho-D-ribosyl)anthranilate ⇌ 1-(2-Carboxyphenylamino)-1-deoxy-D-ribulose 5-phosphate  (cytosol)
   Genes: 1112349.3.1866_6.peg
   MetaNetX MNXR4422

5. indole-3-glycerol-phosphate synthase, EC 4.1.1.48
   1-(2-Carboxyphenylamino)-1-deoxy-D-ribulose 5-phosphate + proton → C-(3-Indolyl)-glycerol 3-phosphate + Carbon dioxide + Water  (cytosol)
   Genes: 1112349.3.1867_9.peg
   MetaNetX MNXR3091

6. tryptophan synthase (indoleglycerol phosphate), EC 4.2.1.20
   C-(3-Indolyl)-glycerol 3-phosphate + L-serine → Glyceraldehyde 3-phosphate + Water + L-tryptophan  (cytosol)
   Genes: 1112349.3.1864_10.peg or 1112349.3.1865_11.peg
   MetaNetX MNXR7565

7. (1S,2R)-1-C-(indol-3-yl)glycerol 3-phosphate, EC 4.2.1.20
   C-(3-Indolyl)-glycerol 3-phosphate ⇌ Glyceraldehyde 3-phosphate + Indole  (cytosol)
   Genes: NN50_RS10205 and NN50_RS10210
   MetaNetX MNXR9546

8. tryptophan synthase (indole), EC 4.2.1.122, 4.2.1.20
   Indole + L-serine → Water + L-tryptophan  (cytosol)
   Genes: NN50_RS10210 and NN50_RS10205

9. anthranilate synthase 2, EC 4.1.3.27
   chorismate + Ammonium → anthranilate + Water + proton + Pyruvate  (cytosol)
   Genes: NN50_RS10235 and NN50_RS10230
   MetaNetX MNXR81688

Subsystem: Tryptophan metabolism